Escherichia_albertii_Metacyc (JunGeng/Microbiota-D3), a genome-scale metabolic model of Escherichia albertii: subsystems with one or two reactions (part 6 of 6)

heme b biosynthesis IV (Gram-positive bacteria)
- 4 H+ + uroporphyrinogen-III => 4 CO2 + coproporphyrinogen III in the system. uroporphyrinogen-III decarboxylase;uroporphyrinogen decarboxylase;uroporphyrinogen III decarboxylase (EC 4.1.1.37), encoded by WP_000137648.1.

pyrimidine nucleobases salvage I
- 5-phospho-alpha-D-ribose 1-diphosphate + uracil => diphosphate + UMP in the system. uracil phosphoribosyltransferase (EC 2.4.2.9), encoded by upp [WP_001295473.1].

teichuronic acid biosynthesis (B. subtilis 168)
- UDP-alpha-D-glucose + 2 NAD+ + H2O => 2 NADH + 3 H+ + UDP-alpha-D-glucuronate in the system. UDP-glucose 6-dehydrogenase;UDP-glucose dehydrogenase (EC 1.1.1.22), encoded by WP_059239641.1.

UDP-alpha-D-glucuronate biosynthesis (from UDP-glucose)
- UDP-alpha-D-glucose + 2 NAD+ + H2O => 2 NADH + 3 H+ + UDP-alpha-D-glucuronate in the system. UDP-glucose 6-dehydrogenase;UDP-glucose dehydrogenase (EC 1.1.1.22), encoded by WP_059239641.1.

UDP-N-acetyl-alpha-D-mannosaminouronate biosynthesis
- UDP-N-acetyl-alpha-D-glucosamine <=> UDP-N-acetyl-alpha-D-mannosamine in the system. UDP-N-acetylglucosamine 2-epimerase;UDP-N-acetyl glucosamine 2-epimerase (EC 5.1.3.14), encoded by WP_000866668.1.
- 2 NAD+ + UDP-N-acetyl-alpha-D-mannosamine + H2O => 2 NADH + 3 H+ + UDP-N-acetyl-alpha-D-mannosaminuronate in the system. UDP-N-acetyl-D-mannosamine dehydrogenase (EC 1.1.1.336), encoded by WP_044708143.1.

colanic acid building blocks biosynthesis
- UDP-alpha-D-glucose <=> UDP-alpha-D-galactose in the system. UDP-glucose 4-epimerase;UDP-galactose 4-epimerase;UDP-D-glucose/UDP-D-galactose 4-epimerase;UDP-glucose-4-epimerase (EC 5.1.3.2), encoded by WP_044710111.1.

superpathway of UDP-glucose-derived O-antigen building blocks biosynthesis
- UDP-alpha-D-glucose <=> UDP-alpha-D-galactose in the system. UDP-glucose 4-epimerase;UDP-galactose 4-epimerase;UDP-D-glucose/UDP-D-galactose 4-epimerase;UDP-glucose-4-epimerase (EC 5.1.3.2), encoded by WP_044710111.1.

UDP-alpha-D-galactose biosynthesis
- UDP-alpha-D-glucose <=> UDP-alpha-D-galactose in the system. UDP-glucose 4-epimerase;UDP-galactose 4-epimerase;UDP-D-glucose/UDP-D-galactose 4-epimerase;UDP-glucose-4-epimerase (EC 5.1.3.2), encoded by WP_044710111.1.

mycolyl-arabinogalactan-peptidoglycan complex biosynthesis
- UDP-alpha-D-glucose <=> UDP-alpha-D-galactose in the system. UDP-glucose 4-epimerase;UDP-galactose 4-epimerase;UDP-D-glucose/UDP-D-galactose 4-epimerase;UDP-glucose-4-epimerase (EC 5.1.3.2), encoded by WP_044710111.1.

L-homomethionine biosynthesis
- 2-Oxo-carboxylates + L-methionine => Amino-Acids-20 + 4-(methylsulfanyl)-2-oxobutanoate in the system. methionine-oxo-acid transaminase;methionine-glutamine aminotransferase;methionine transaminase (EC 2.6.1.88), encoded by WP_044708018.1.

ethylene biosynthesis III (microbes)
- 2-Oxo-carboxylates + L-methionine => Amino-Acids-20 + 4-(methylsulfanyl)-2-oxobutanoate in the system. methionine-oxo-acid transaminase;methionine-glutamine aminotransferase;methionine transaminase (EC 2.6.1.88), encoded by WP_044708018.1.
- 2 H+ + 2 superoxide => hydrogen peroxide + oxygen in the system. superoxide dismutase (EC 1.15.1.1), encoded by sodB [WP_000007275.1] or WP_000649829.1 or WP_113623019.1.

dimethylsulfoniopropanoate biosynthesis III (algae)
- 2-Oxo-carboxylates + L-methionine => Amino-Acids-20 + 4-(methylsulfanyl)-2-oxobutanoate in the system. methionine-oxo-acid transaminase;methionine-glutamine aminotransferase;methionine transaminase (EC 2.6.1.88), encoded by WP_044708018.1.

atrazine degradation I (aerobic)
- N-isopropylammelide + H+ + H2O => cyanurate + isopropylamine in the system. N-isopropylammelide isopropylaminohydrolase (EC 3.5.4.42), encoded by WP_113622907.1.

rosmarinic acid biosynthesis I
- 2-oxoglutarate + L-tyrosine <=> L-glutamate + 3-(4-hydroxyphenyl)pyruvate in the system. L-tyrosine transaminase;tyrosine aminotransferase;L-tyrosine:2-oxoglutarate aminotransferase (EC 2.6.1.27, 2.6.1.5, 2.6.1.57), encoded by aspC [WP_000462676.1] or WP_044709161.1.

4-hydroxybenzoate biosynthesis I (eukaryotes)
- 2-oxoglutarate + L-tyrosine <=> L-glutamate + 3-(4-hydroxyphenyl)pyruvate in the system. L-tyrosine transaminase;tyrosine aminotransferase;L-tyrosine:2-oxoglutarate aminotransferase (EC 2.6.1.27, 2.6.1.5, 2.6.1.57), encoded by aspC [WP_000462676.1] or WP_044709161.1.

(S)-reticuline biosynthesis I
- 2-oxoglutarate + L-tyrosine <=> L-glutamate + 3-(4-hydroxyphenyl)pyruvate in the system. L-tyrosine transaminase;tyrosine aminotransferase;L-tyrosine:2-oxoglutarate aminotransferase (EC 2.6.1.27, 2.6.1.5, 2.6.1.57), encoded by aspC [WP_000462676.1] or WP_044709161.1.

atromentin biosynthesis
- 2-oxoglutarate + L-tyrosine <=> L-glutamate + 3-(4-hydroxyphenyl)pyruvate in the system. L-tyrosine transaminase;tyrosine aminotransferase;L-tyrosine:2-oxoglutarate aminotransferase (EC 2.6.1.27, 2.6.1.5, 2.6.1.57), encoded by aspC [WP_000462676.1] or WP_044709161.1.

L-tyrosine degradation IV (to 4-methylphenol)
- 2-oxoglutarate + L-tyrosine <=> L-glutamate + 3-(4-hydroxyphenyl)pyruvate in the system. L-tyrosine transaminase;tyrosine aminotransferase;L-tyrosine:2-oxoglutarate aminotransferase (EC 2.6.1.27, 2.6.1.5, 2.6.1.57), encoded by aspC [WP_000462676.1] or WP_044709161.1.

L-tyrosine degradation III
- 2-oxoglutarate + L-tyrosine <=> L-glutamate + 3-(4-hydroxyphenyl)pyruvate in the system. L-tyrosine transaminase;tyrosine aminotransferase;L-tyrosine:2-oxoglutarate aminotransferase (EC 2.6.1.27, 2.6.1.5, 2.6.1.57), encoded by aspC [WP_000462676.1] or WP_044709161.1.

4-hydroxyphenylpyruvate biosynthesis
- 2-oxoglutarate + L-tyrosine <=> L-glutamate + 3-(4-hydroxyphenyl)pyruvate in the system. L-tyrosine transaminase;tyrosine aminotransferase;L-tyrosine:2-oxoglutarate aminotransferase (EC 2.6.1.27, 2.6.1.5, 2.6.1.57), encoded by aspC [WP_000462676.1] or WP_044709161.1.

L-tyrosine degradation I
- 2-oxoglutarate + L-tyrosine <=> L-glutamate + 3-(4-hydroxyphenyl)pyruvate in the system. L-tyrosine transaminase;tyrosine aminotransferase;L-tyrosine:2-oxoglutarate aminotransferase (EC 2.6.1.27, 2.6.1.5, 2.6.1.57), encoded by aspC [WP_000462676.1] or WP_044709161.1.

L-tyrosine degradation II
- 2-oxoglutarate + L-tyrosine <=> L-glutamate + 3-(4-hydroxyphenyl)pyruvate in the system. L-tyrosine transaminase;tyrosine aminotransferase;L-tyrosine:2-oxoglutarate aminotransferase (EC 2.6.1.27, 2.6.1.5, 2.6.1.57), encoded by aspC [WP_000462676.1] or WP_044709161.1.

rutin degradation
- quercetin + oxygen => 2-protocatechuoylphloroglucinolcarboxylate + carbon monoxide in the system. quercetin 2,3-dioxygenase (EC 1.13.11.24), encoded by WP_000633562.1 or yhhW [WP_000639818.1].

sucrose degradation V (sucrose alpha-glucosidase)
- D-glyceraldehyde 3-phosphate <=> glycerone phosphate in the system. triose phosphate isomerase;D-glyceraldehyde-3-phosphate aldose-ketose-isomerase;triosephosphate isomerase;triose-phosphate isomerase (EC 5.3.1.1), encoded by WP_001216333.1.

L-ornithine degradation II (Stickland reaction)
- (S)-1-pyrroline-5-carboxylate + NADH-P-OR-NOP + 2 H+ => NAD(P)+ + L-proline in the system. pyrroline-5-carboxylate reductase;PCA reductase (EC 1.5.1.2), encoded by WP_010336364.1.

L-arginine degradation VI (arginase 2 pathway)
- (S)-1-pyrroline-5-carboxylate + NADH-P-OR-NOP + 2 H+ => NAD(P)+ + L-proline in the system. pyrroline-5-carboxylate reductase;PCA reductase (EC 1.5.1.2), encoded by WP_010336364.1.

L-proline biosynthesis II (from arginine)
- (S)-1-pyrroline-5-carboxylate + NADH-P-OR-NOP + 2 H+ => NAD(P)+ + L-proline in the system. pyrroline-5-carboxylate reductase;PCA reductase (EC 1.5.1.2), encoded by WP_010336364.1.
- carbamoyl phosphate + L-ornithine <=> L-citrulline + H+ + phosphate in the system. L-ornithine carbamoyltransferase;ornithine carbamoyltransferase, catabolic (EC 2.1.3.3), encoded by WP_044710183.1.

trehalose biosynthesis I
- UDP-alpha-D-glucose + D-glucose-6-phosphate => H+ + alpha,alpha-trehalose 6-phosphate + UDP in the system. trehalose-6-phosphate synthase;UDP-glucose:D-glucose-6-phosphate 1-alpha-D-glucosyltransferase (EC 2.4.1.15), encoded by WP_059270130.1.

hydroxymethylpyrimidine salvage
- ATP + 4-amino-2-methyl-5-pyrimidinemethanol => ADP + 4-amino-2-methyl-5-(phosphooxymethyl)pyrimidine + H+ in the system. HMP kinase;4-amino-2-methyl-5-hydroxymethylpyrimidine kinase;hydroxymethylpyrimidine (HMP) kinase (EC 2.7.1.49), encoded by WP_044714732.1 or WP_113623278.1.
- 4-amino-2-methyl-5-(phosphooxymethyl)pyrimidine + ATP => ADP + 4-amino-2-methyl-5-(diphosphooxymethyl)pyrimidine in the system. 4-amino-2-methyl-5-phosphomethylpyrimidine kinase;HMP-P kinase;4-amino-2-methyl-5-hydroxymethylpyrimidine phosphate kinase;hydroxymethylpyrimidine phosphate (HMP-P) kinase (EC 2.7.4.7), encoded by WP_113623278.1.

4-amino-2-methyl-5-diphosphomethylpyrimidine biosynthesis
- 5-amino-1-(5-phospho-beta-D-ribosyl)imidazole + S-Adenosyl-L-methionine => 4-amino-2-methyl-5-(phosphooxymethyl)pyrimidine + carbon monoxide + 5'-deoxyadenosine + formate + L-methionine + 3 H+ in the system. phosphomethylpyrimidine synthase (EC 4.1.99.17), encoded by WP_059240013.1.
- 4-amino-2-methyl-5-(phosphooxymethyl)pyrimidine + ATP => ADP + 4-amino-2-methyl-5-(diphosphooxymethyl)pyrimidine in the system. 4-amino-2-methyl-5-phosphomethylpyrimidine kinase;HMP-P kinase;4-amino-2-methyl-5-hydroxymethylpyrimidine phosphate kinase;hydroxymethylpyrimidine phosphate (HMP-P) kinase (EC 2.7.4.7), encoded by WP_113623278.1.

NAD phosphorylation and transhydrogenation
- NADH + NADP+ => NAD+ + NADPH in the system. NAD(P) transhydrogenase;pyridine nucleotide transhydrogenase (EC 7.1.1.1), encoded by WP_000014030.1 or WP_113622736.1.
- ATP + NAD+ => ADP + NADP+ + H+ in the system. NAD kinase;NAD(+) kinase (EC 2.7.1.23), encoded by WP_001059163.1.

L-cysteine biosynthesis IX (Trichomonas vaginalis)
- 2-oxoglutarate + 3-phospho-L-serine <=> 3-phosphooxypyruvate + L-glutamate in the system. phosphoserine transaminase;phosphoserine aminotransferase;3-phosphoserine aminotransferase (EC 2.6.1.52), encoded by serC [WP_000057156.1].
- 3-phospho-D-glycerate + NAD+ <=> 3-phosphooxypyruvate + NADH + H+ in the system. D-3-phosphoglycerate dehydrogenase (EC 1.1.1.95), encoded by serA [WP_001151605.1].

PRPP biosynthesis
- ATP + ribose-5-phosphate <=> AMP + H+ + 5-phospho-alpha-D-ribose 1-diphosphate in the system. ribose-phosphate pyrophosphokinase;ribose-phosphate diphosphokinase (EC 2.7.6.1), encoded by prs [WP_001298109.1].

glycine biosynthesis IV
- L-threonine => acetaldehyde + glycine in the system. L-threonine aldolase (EC 4.1.2.48, 4.1.2.5), encoded by WP_025237294.1.

L-threonine degradation III (to methylglyoxal)
- NAD+ + L-threonine => L-2-amino-3-oxobutanoate + NADH + H+ in the system. threonine dehydrogenase;L-threonine dehydrogenase (EC 1.1.1.103), encoded by WP_000645976.1 or WP_059254297.1.

L-threonine degradation V
- L-threonine => 2-oxobutanoate + ammonium in the system. L-threonine ammonia-lyase;threonine deaminase;threonine dehydratase;L-threonine deaminase (EC 4.3.1.19), encoded by tdcB [WP_000548353.1] or WP_072243839.1.

thiosulfate disproportionation IV (rhodanese)
- hydrogen cyanide + thiosulfate => thiocyanate + 2 H+ + sulfite in the system. thiosulfate sulfurtransferase;thiosulfate-sulfurtransferase;thiosulfite-cleaving enzyme (EC 2.8.1.1), encoded by sseA [WP_000108595.1] or WP_000371925.1 or PS053_RS08605 [WP_001229486.1] or WP_044708398.1.

fermentation to 2-methylbutanoate
- acetyl-CoA + propanoate <=> acetate + propanoyl-CoA in the system. propionate CoA-transferase;propanoate-CoA transferase (EC 2.8.3.1), encoded by WP_059238648.1 or WP_113622725.1.

acyl-CoA hydrolysis
- Saturated-Fatty-Acyl-CoA + H2O => coenzyme A + CPD66-39 + H+ in the system. acyl-CoA thioesterase (EC 3.1.2.2), encoded by WP_072243771.1.

thiamine salvage I
- ATP + thiamine => ADP + H+ + thiamine phosphate in the system. thiamine kinase (EC 2.7.1.89), encoded by WP_044708071.1.
- ATP + thiamine phosphate => ADP + thiamine diphosphate in the system. thiamine-monophosphate kinase;thiamine monophosphate kinase (EC 2.7.4.16), encoded by thiL [WP_000752131.1].

thiamine diphosphate biosynthesis IV (eukaryotes)
- 4-amino-2-methyl-5-(diphosphooxymethyl)pyrimidine + H+ + 4-methyl-5-(2-phosphooxyethyl)thiazole => diphosphate + thiamine phosphate in the system. TMP diphosphorylase;thiamine-phosphate diphosphorylase;thiamine monophosphate pyrophosphorylase;thiamine phosphate synthase (EC 2.5.1.3), encoded by WP_044709349.1.

thiamine diphosphate biosynthesis II (Bacillus)
- ATP + thiamine phosphate => ADP + thiamine diphosphate in the system. thiamine-monophosphate kinase;thiamine monophosphate kinase (EC 2.7.4.16), encoded by thiL [WP_000752131.1].

3-dimethylallyl-4-hydroxybenzoate biosynthesis
- NAD+ + prephenate => CO2 + NADH + 3-(4-hydroxyphenyl)pyruvate in the system. prephenate dehydrogenase (EC 1.3.1.12), encoded by tyrA [WP_000225199.1].

L-phenylalanine biosynthesis III (cytosolic, plants)
- prephenate + H+ <=> CO2 + 3-phenyl-2-oxopropanoate + H2O in the system. prephenate dehydratase (EC 4.2.1.51), encoded by WP_000200135.1.

lactose and galactose degradation I
- ATP + D-tagatofuranose 6-phosphate => ADP + H+ + D-tagatofuranose 1,6-bisphosphate in the system. 6-phosphotagatose kinase;D-tagatose-6-phosphate kinase (EC 2.7.1.144), encoded by WP_000251716.1 or pfkA [WP_001355350.1].
- D-tagatofuranose 1,6-bisphosphate => glycerone phosphate + D-glyceraldehyde 3-phosphate in the system. tagatose-1,6-bisphosphate aldolase;D-tagatose-1,6-bisphosphate aldolase;D-tagatose-1,6-diphosphate aldolase (EC 4.1.2.40), encoded by WP_059216469.1 or WP_059239456.1 or WP_113623098.1.

chitin biosynthesis
- alpha-D-glucopyranose 1-phosphate <=> D-glucose-6-phosphate in the system. phosphoglucomutase;alpha-phosphoglucomutase (EC 5.4.2.2), encoded by WP_113622856.1.
- D-glucose-6-phosphate <=> beta-D-fructofuranose 6-phosphate in the system. phosphohexose isomerase;phosphoglucose isomerase;glucose-6-phosphate isomerase;Glucose-6-phosphate isomerase;glucose 6-phosphate isomerase (EC 5.3.1.9), encoded by WP_059253964.1.

glycogen biosynthesis III (from alpha-maltose 1-phosphate)
- alpha-D-glucopyranose 1-phosphate <=> D-glucose-6-phosphate in the system. phosphoglucomutase;alpha-phosphoglucomutase (EC 5.4.2.2), encoded by WP_113622856.1.

glycogen degradation II
- alpha-D-glucopyranose 1-phosphate <=> D-glucose-6-phosphate in the system. phosphoglucomutase;alpha-phosphoglucomutase (EC 5.4.2.2), encoded by WP_113622856.1.

streptomycin biosynthesis
- alpha-D-glucopyranose 1-phosphate <=> D-glucose-6-phosphate in the system. phosphoglucomutase;alpha-phosphoglucomutase (EC 5.4.2.2), encoded by WP_113622856.1.

starch degradation III
- alpha-D-glucopyranose 1-phosphate <=> D-glucose-6-phosphate in the system. phosphoglucomutase;alpha-phosphoglucomutase (EC 5.4.2.2), encoded by WP_113622856.1.

starch degradation V
- alpha-D-glucopyranose 1-phosphate <=> D-glucose-6-phosphate in the system. phosphoglucomutase;alpha-phosphoglucomutase (EC 5.4.2.2), encoded by WP_113622856.1.

dissimilatory sulfate reduction II (to thiosulfate)
- ATP + H+ + sulfate <=> adenosine 5'-phosphosulfate + diphosphate in the system. sulfate adenylyltransferase;ATP sulfurylase (EC 2.7.7.4), encoded by cysD [WP_000372392.1] or cysN [WP_054412002.1].

assimilatory sulfate reduction II
- ATP + H+ + sulfate <=> adenosine 5'-phosphosulfate + diphosphate in the system. sulfate adenylyltransferase;ATP sulfurylase (EC 2.7.7.4), encoded by cysD [WP_000372392.1] or cysN [WP_054412002.1].

sulfite oxidation III
- ATP + H+ + sulfate <=> adenosine 5'-phosphosulfate + diphosphate in the system. sulfate adenylyltransferase;ATP sulfurylase (EC 2.7.7.4), encoded by cysD [WP_000372392.1] or cysN [WP_054412002.1].

nicotine degradation II (pyrrolidine pathway)
- NADP+ + succinate semialdehyde + H2O => NADPH + 2 H+ + succinate in the system. NADP+-dependent succinate-semialdehyde dehydrogenase;succinate semialdehyde dehydrogenase;succinate-semialdehyde dehydrogenase (NADP+) (EC 1.2.1.79), encoded by WP_044707831.1.

N-methylpyrrolidone degradation
- NAD+ + succinate semialdehyde + H2O => NADH + 2 H+ + succinate in the system. succinate semialdehyde dehydrogenase, NAD+-dependent;succinate-semialdehyde dehydrogenase (NAD+) (EC 1.2.1.24), encoded by WP_044709891.1 or WP_044715857.1.

4-aminobutanoate degradation IV
- NAD+ + succinate semialdehyde + H2O => NADH + 2 H+ + succinate in the system. succinate semialdehyde dehydrogenase, NAD+-dependent;succinate-semialdehyde dehydrogenase (NAD+) (EC 1.2.1.24), encoded by WP_044709891.1 or WP_044715857.1.

superpathway of phospholipid biosynthesis II (plants)
- CDP-DAG + L-serine <=> CMP + 1,2-diacyl-sn-glycero-3-phospho-L-serine + H+ in the system. phosphatidylserine synthase;CDP-diacylglycerol:L-serine O-phophatidyltransferase (EC 2.7.8.8), encoded by pssA [WP_002461518.1].

phosphatidylethanolamine biosynthesis I
- CDP-DAG + L-serine <=> CMP + 1,2-diacyl-sn-glycero-3-phospho-L-serine + H+ in the system. phosphatidylserine synthase;CDP-diacylglycerol:L-serine O-phophatidyltransferase (EC 2.7.8.8), encoded by pssA [WP_002461518.1].

cardiolipin biosynthesis II
- CDP-DAG + sn-glycerol 3-phosphate => CMP + 1-(3-sn-phosphatidyl)-sn-glycerol 3-phosphate + H+ in the system. CDP-diacylglycerol glycerol-3-phosphate 3-phosphatidyltransferase;phosphatidylglycerophosphate synthase;CDP-diacylglycerol--glycerol-3-phosphate 3-phosphatidyltransferase;phosphatidylglycerolphosphate synthase (EC 2.7.8.5), encoded by pgsA [WP_001160187.1].
- 1-(3-sn-phosphatidyl)-sn-glycerol 3-phosphate + H2O => L-1-PHOSPHATIDYL-GLYCEROL + phosphate in the system. phosphatidylglycerophosphatase;phosphatidylglycerolphosphate phosphatase (EC 3.1.3.27), encoded by WP_000584831.1 or pgpB [WP_001256520.1] or WP_044709001.1.

phosphatidylglycerol biosynthesis I (plastidic)
- CDP-DAG + sn-glycerol 3-phosphate => CMP + 1-(3-sn-phosphatidyl)-sn-glycerol 3-phosphate + H+ in the system. CDP-diacylglycerol glycerol-3-phosphate 3-phosphatidyltransferase;phosphatidylglycerophosphate synthase;CDP-diacylglycerol--glycerol-3-phosphate 3-phosphatidyltransferase;phosphatidylglycerolphosphate synthase (EC 2.7.8.5), encoded by pgsA [WP_001160187.1].
- 1-(3-sn-phosphatidyl)-sn-glycerol 3-phosphate + H2O => L-1-PHOSPHATIDYL-GLYCEROL + phosphate in the system. phosphatidylglycerophosphatase;phosphatidylglycerolphosphate phosphatase (EC 3.1.3.27), encoded by WP_000584831.1 or pgpB [WP_001256520.1] or WP_044709001.1.

phosphatidylglycerol biosynthesis II (non-plastidic)
- CDP-DAG + sn-glycerol 3-phosphate => CMP + 1-(3-sn-phosphatidyl)-sn-glycerol 3-phosphate + H+ in the system. CDP-diacylglycerol glycerol-3-phosphate 3-phosphatidyltransferase;phosphatidylglycerophosphate synthase;CDP-diacylglycerol--glycerol-3-phosphate 3-phosphatidyltransferase;phosphatidylglycerolphosphate synthase (EC 2.7.8.5), encoded by pgsA [WP_001160187.1].
- 1-(3-sn-phosphatidyl)-sn-glycerol 3-phosphate + H2O => L-1-PHOSPHATIDYL-GLYCEROL + phosphate in the system. phosphatidylglycerophosphatase;phosphatidylglycerolphosphate phosphatase (EC 3.1.3.27), encoded by WP_000584831.1 or pgpB [WP_001256520.1] or WP_044709001.1.

peptidoglycan biosynthesis I (meso-diaminopimelate containing)
- UDP-N-acetyl-alpha-D-muramoyl-L-alanyl-gamma-D-glutamyl-meso-2,6-diaminopimeloyl-D-alanyl-D-alanine + di-trans,octa-cis-undecaprenyl phosphate => undecaprenyldiphospho-N-acetylmuramoyl-L-alanyl-gamma-D-glutamyl-meso-2,6-diaminopimeloyl-D-alanyl-D-alanine + UMP in the system. phospho-N-acetylmuramoyl-pentapeptide-transferase (EC 2.7.8.13), encoded by mraY [WP_000964123.1].
- undecaprenyldiphospho-N-acetylmuramoyl-L-alanyl-gamma-D-glutamyl-meso-2,6-diaminopimeloyl-D-alanyl-D-alanine + UDP-N-acetyl-alpha-D-glucosamine <=> ditrans,octacis-undecaprenyldiphospho-[(N-acetyl-beta-D-glucosaminyl)-(1,4)-]-N-acetyl-alpha-D-muramoyl-L-alanyl-gamma-D-glutamyl-meso-2,6-diaminopimeloyl-D-alanyl-D-alanine + H+ + UDP in the system. N-acetylglucosaminyl transferase (EC 2.4.1.227), encoded by murG [WP_000016576.1].

pyruvate fermentation to acetate VI
- ATP + coenzyme A + succinate <=> ADP + phosphate + succinyl-CoA in the system. succinyl-CoA synthetase (ADP-forming);succinate-CoA ligase;Succinyl-CoA ligase;succinyl-CoA ligase (EC 6.2.1.5), encoded by sucD [WP_000025461.1] or WP_001048571.1 or sucC [WP_001048618.1] or WP_059239733.1.

sulfolactate degradation II
- acetyl-CoA + phosphate <=> acetyl phosphate + coenzyme A in the system. phosphate acetyltransferase;phosphotransacetylase (EC 2.3.1.8), encoded by pta [WP_000086738.1] or WP_000361034.1 or WP_113623205.1.

sulfoacetaldehyde degradation I
- acetyl-CoA + phosphate <=> acetyl phosphate + coenzyme A in the system. phosphate acetyltransferase;phosphotransacetylase (EC 2.3.1.8), encoded by pta [WP_000086738.1] or WP_000361034.1 or WP_113623205.1.

1,5-anhydrofructose degradation
- D-glucose-6-phosphate <=> beta-D-fructofuranose 6-phosphate in the system. phosphohexose isomerase;phosphoglucose isomerase;glucose-6-phosphate isomerase;Glucose-6-phosphate isomerase;glucose 6-phosphate isomerase (EC 5.3.1.9), encoded by WP_059253964.1.
- D-mannose-6-phosphate <=> beta-D-fructofuranose 6-phosphate in the system. phosphomannose isomerase;mannose-6-phosphate isomerase (EC 5.3.1.8), encoded by WP_001170635.1.

D-sorbitol biosynthesis I
- D-glucose-6-phosphate <=> beta-D-fructofuranose 6-phosphate in the system. phosphohexose isomerase;phosphoglucose isomerase;glucose-6-phosphate isomerase;Glucose-6-phosphate isomerase;glucose 6-phosphate isomerase (EC 5.3.1.9), encoded by WP_059253964.1.
- D-sorbitol 6-phosphate + H2O => phosphate + D-sorbitol in the system. sorbitol-6-phosphatase;sorbitol-6-phosphate phosphatase (EC 3.1.3.50), encoded by WP_000106814.1 or WP_059238377.1.

GDP-mannose biosynthesis
- D-glucose-6-phosphate <=> beta-D-fructofuranose 6-phosphate in the system. phosphohexose isomerase;phosphoglucose isomerase;glucose-6-phosphate isomerase;Glucose-6-phosphate isomerase;glucose 6-phosphate isomerase (EC 5.3.1.9), encoded by WP_059253964.1.
- D-mannose-6-phosphate <=> beta-D-fructofuranose 6-phosphate in the system. phosphomannose isomerase;mannose-6-phosphate isomerase (EC 5.3.1.8), encoded by WP_001170635.1.

sucrose biosynthesis III
- D-glucose-6-phosphate <=> beta-D-fructofuranose 6-phosphate in the system. phosphohexose isomerase;phosphoglucose isomerase;glucose-6-phosphate isomerase;Glucose-6-phosphate isomerase;glucose 6-phosphate isomerase (EC 5.3.1.9), encoded by WP_059253964.1.

spermidine biosynthesis I
- putrescine + S-adenosyl 3-(methylsulfanyl)propylamine <=> S-methyl-5'-thioadenosine + H+ + spermidine in the system. spermidine synthase (EC 2.5.1.16), encoded by WP_000818484.1.

spermine and spermidine degradation I
- acetyl-CoA + spermidine => coenzyme A + N1-acetylspermidine + H+ in the system. spermidine N1-acetyltransferase (EC 2.3.1.57), encoded by speG [WP_000606224.1]. PMID 16756494.

C4 photosynthetic carbon assimilation cycle, NADP-ME type
- hydrogencarbonate + phosphoenolpyruvate => oxaloacetate + phosphate in the system. phosphoenolpyruvate carboxylase (EC 4.1.1.31), encoded by ppc [WP_001005557.1].
- (S)-malate + NADP+ => CO2 + NADPH + pyruvate in the system. malate dehydrogenase (oxaloacetate-decarboxylating) (NADP+) (EC 1.1.1.40), encoded by WP_113623204.1.

Methanobacterium thermoautotrophicum biosynthetic metabolism
- hydrogencarbonate + phosphoenolpyruvate => oxaloacetate + phosphate in the system. phosphoenolpyruvate carboxylase (EC 4.1.1.31), encoded by ppc [WP_001005557.1].

CO2 fixation into oxaloacetate (anaplerotic)
- hydrogencarbonate + phosphoenolpyruvate => oxaloacetate + phosphate in the system. phosphoenolpyruvate carboxylase (EC 4.1.1.31), encoded by ppc [WP_001005557.1].

superpathway of coenzyme A biosynthesis III (mammals)
- ATP + (R)-pantothenate => (R)-4'-phosphopantothenate + ADP + H+ in the system. pantothenate kinase (EC 2.7.1.33), encoded by coaA [WP_000111603.1].

phosphopantothenate biosynthesis II
- ATP + (R)-pantothenate => (R)-4'-phosphopantothenate + ADP + H+ in the system. pantothenate kinase (EC 2.7.1.33), encoded by coaA [WP_000111603.1].

D-sorbitol degradation II
- D-sorbitol 6-phosphate + NAD+ <=> 6-O-phosphonato-D-fructose + NADH + H+ in the system. sorbitol-6-phosphate 2-dehydrogenase (EC 1.1.1.140), encoded by PS053_RS16115 [WP_024165380.1].

L-sorbose degradation
- D-sorbitol 6-phosphate + NAD+ <=> 6-O-phosphonato-D-fructose + NADH + H+ in the system. sorbitol-6-phosphate 2-dehydrogenase (EC 1.1.1.140), encoded by PS053_RS16115 [WP_024165380.1].

D-cycloserine biosynthesis
- acetyl-CoA + L-serine => O-acetyl-L-serine + coenzyme A in the system. serine acetyltransferase;serine O-acetyltransferase (EC 2.3.1.30), encoded by cysE [WP_001277555.1].

seleno-amino acid biosynthesis (plants)
- acetyl-CoA + L-serine => O-acetyl-L-serine + coenzyme A in the system. serine acetyltransferase;serine O-acetyltransferase (EC 2.3.1.30), encoded by cysE [WP_001277555.1].

superpathway of ornithine degradation
- L-ornithine + H+ => CO2 + putrescine in the system. ornithine decarboxylase (EC 4.1.1.17), encoded by WP_044709783.1.

putrescine biosynthesis III
- L-ornithine + H+ => CO2 + putrescine in the system. ornithine decarboxylase (EC 4.1.1.17), encoded by WP_044709783.1.

sedoheptulose bisphosphate bypass
- glycerone phosphate + D-erythrose 4-phosphate <=> D-sedoheptulose 1,7-bisphosphate in the system. sedoheptulose-1,7-bisphosphate aldolase;sedoheptulose bisphosphate aldolase, encoded by fbaA [WP_000034391.1].

zwittermicin A biosynthesis
- proto-zwittermicin A + H2O => zwittermicin A + CPD-18252 in the system. proto-zwittermicin A hydrolase, encoded by WP_113623248.1.

2'-deoxymugineic acid phytosiderophore biosynthesis
- ATP + L-methionine + H2O => diphosphate + phosphate + S-Adenosyl-L-methionine in the system. methionine adenosyltransferase;S-adenosylmethionine synthetase;S-adenosylmethionine synthase (EC 2.5.1.6), encoded by metK [WP_001062126.1].

S-adenosyl-L-methionine biosynthesis
- ATP + L-methionine + H2O => diphosphate + phosphate + S-Adenosyl-L-methionine in the system. methionine adenosyltransferase;S-adenosylmethionine synthetase;S-adenosylmethionine synthase (EC 2.5.1.6), encoded by metK [WP_001062126.1].

ethylene biosynthesis I (plants)
- ATP + L-methionine + H2O => diphosphate + phosphate + S-Adenosyl-L-methionine in the system. methionine adenosyltransferase;S-adenosylmethionine synthetase;S-adenosylmethionine synthase (EC 2.5.1.6), encoded by metK [WP_001062126.1].

L-methionine degradation I (to L-homocysteine)
- ATP + L-methionine + H2O => diphosphate + phosphate + S-Adenosyl-L-methionine in the system. methionine adenosyltransferase;S-adenosylmethionine synthetase;S-adenosylmethionine synthase (EC 2.5.1.6), encoded by metK [WP_001062126.1].

aldoxime degradation
- nicotinamide + H2O => ammonium + nicotinate in the system. nicotinamidase;nicotinamide amidase (EC 3.5.1.19), encoded by WP_113622708.1.

CMP-N-acetylneuraminate biosynthesis I (eukaryotes)
- ATP + N-Acetyl-D-mannosamine => ADP + N-acetyl-D-mannosamine 6-phosphate + H+ in the system. N-acetylmannosamine kinase (EC 2.7.1.60), encoded by WP_113623093.1.

N-acetylglucosamine degradation II
- ATP + N-Acetyl-D-glucosamine => ADP + N-Acetyl-D-glucosamine 6-phosphate + H+ in the system. N-acetylglucosamine kinase;N-acetyl-D-glucosamine kinase (EC 2.7.1.59), encoded by WP_025237155.1 or WP_059217227.1.

S-methyl-5'-thioadenosine degradation I
- S-methyl-5'-thioadenosine + H2O => adenine + 5-(methylsulfanyl)-alpha-D-ribose in the system. 5'-methylthioadenosine nucleosidase;MTA nucleosidase (EC 3.2.2.16), encoded by WP_044712130.1.

S-methyl-5'-thioadenosine degradation IV
- S-methyl-5'-thioadenosine + H2O => adenine + 5-(methylsulfanyl)-alpha-D-ribose in the system. 5'-methylthioadenosine nucleosidase;MTA nucleosidase (EC 3.2.2.16), encoded by WP_044712130.1.

crotonyl-CoA/ethylmalonyl-CoA/hydroxybutyryl-CoA cycle (engineered)
- (R)-methylmalonyl-CoA <=> succinyl-CoA in the system. methylmalonyl-CoA mutase (EC 5.4.99.2), encoded by WP_113623141.1.
- acetyl-CoA + glyoxylate + H2O => coenzyme A + (S)-malate + H+ in the system. malate synthase;malate synthase G;Malate synthase G GlcB;malate synthase A (EC 2.3.3.9), encoded by WP_044708085.1 or WP_113623010.1.

propanoyl CoA degradation I
- (R)-methylmalonyl-CoA <=> succinyl-CoA in the system. methylmalonyl-CoA mutase (EC 5.4.99.2), encoded by WP_113623141.1.

formate assimilation into 5,10-methylenetetrahydrofolate
- (-)CH2H4folate + NADP+ <=> 5-10-METHENYL-THF-GLU-N + NADPH in the system. NADP-dependent methylene tetrahydrofolate dehydrogenase;NADP+-dependent methylenetetrahydrofolate dehydrogenase;NADP-dependent methylenetetrahydrofolate dehydrogenase;5,10-methylenetetrahydrofolate:NADP+ oxidoreductase (EC 1.5.1.5), encoded by WP_044713333.1.
- 5-10-METHENYL-THF-GLU-N + H2O <=> FORMYL-THF-GLU-N + H+ in the system. methenyl tetrahydrofolate cyclohydrolase;methenyltetrahydrofolate cyclohydrolase;5,10-methenyltetrahydrofolate 5-hydrolase (decyclizing);5,10-methenyl-tetrahydropteroyl-[gamma-Glu] 5-hydrolase (decyclizing) (EC 3.5.4.9), encoded by WP_044713333.1.

L-histidine degradation III
- 5-10-METHENYL-THF-GLU-N + H2O <=> FORMYL-THF-GLU-N + H+ in the system. methenyl tetrahydrofolate cyclohydrolase;methenyltetrahydrofolate cyclohydrolase;5,10-methenyltetrahydrofolate 5-hydrolase (decyclizing);5,10-methenyl-tetrahydropteroyl-[gamma-Glu] 5-hydrolase (decyclizing) (EC 3.5.4.9), encoded by WP_044713333.1.

beta-(1,4)-mannan degradation
- D-mannose-6-phosphate <=> beta-D-fructofuranose 6-phosphate in the system. phosphomannose isomerase;mannose-6-phosphate isomerase (EC 5.3.1.8), encoded by WP_001170635.1.

L-ascorbate biosynthesis I (L-galactose pathway)
- D-mannose-6-phosphate <=> beta-D-fructofuranose 6-phosphate in the system. phosphomannose isomerase;mannose-6-phosphate isomerase (EC 5.3.1.8), encoded by WP_001170635.1.

mannitol biosynthesis
- D-mannose-6-phosphate <=> beta-D-fructofuranose 6-phosphate in the system. phosphomannose isomerase;mannose-6-phosphate isomerase (EC 5.3.1.8), encoded by WP_001170635.1.
- D-mannitol 1-phosphate + H2O => D-mannitol + phosphate in the system. mannitol-1-phosphatase;mannose-1-phosphate phosphatase (EC 3.1.3.22), encoded by WP_000106814.1 or WP_059238377.1.

beta-1,4-D-mannosyl-N-acetyl-D-glucosamine degradation
- D-mannose-6-phosphate <=> beta-D-fructofuranose 6-phosphate in the system. phosphomannose isomerase;mannose-6-phosphate isomerase (EC 5.3.1.8), encoded by WP_001170635.1.

D-mannose degradation
- D-mannose-6-phosphate <=> beta-D-fructofuranose 6-phosphate in the system. phosphomannose isomerase;mannose-6-phosphate isomerase (EC 5.3.1.8), encoded by WP_001170635.1.

mannitol degradation II
- D-mannose-6-phosphate <=> beta-D-fructofuranose 6-phosphate in the system. phosphomannose isomerase;mannose-6-phosphate isomerase (EC 5.3.1.8), encoded by WP_001170635.1.

mannitol degradation I
- D-mannitol 1-phosphate + NAD+ <=> beta-D-fructofuranose 6-phosphate + NADH + H+ in the system. mannitol-1-phosphate 5-dehydrogenase (EC 1.1.1.17), encoded by WP_002460300.1. PMID 9309770.

bis(guanylyl molybdenum cofactor) biosynthesis
- molybdopterin + MoO2-molybdopterin cofactor + H+ => bis(molybdenum cofactor) + H2O in the system. bis(molybdenum cofactor) synthase, encoded by WP_044711904.1. PMID 24003231.
- bis(molybdenum cofactor) + 2 GTP + 2 H+ => bis(guanylyl molybdopterin) cofactor + 2 diphosphate in the system. bis(molybdenum cofactor) guanylyltransferase (EC 2.7.7.77), encoded by WP_044711904.1. PMID 24003231.

L-arabinose degradation IV
- acetyl-CoA + glyoxylate + H2O => coenzyme A + (S)-malate + H+ in the system. malate synthase;malate synthase G;Malate synthase G GlcB;malate synthase A (EC 2.3.3.9), encoded by WP_044708085.1 or WP_113623010.1.

D-xylose degradation IV
- acetyl-CoA + glyoxylate + H2O => coenzyme A + (S)-malate + H+ in the system. malate synthase;malate synthase G;Malate synthase G GlcB;malate synthase A (EC 2.3.3.9), encoded by WP_044708085.1 or WP_113623010.1.

L-lysine degradation X
- L-lysine + H+ => cadaverine + CO2 in the system. lysine decarboxylase;L-lysine decarboxylase (EC 4.1.1.18), encoded by cadA [WP_002460343.1].

L-lysine degradation I
- L-lysine + H+ => cadaverine + CO2 in the system. lysine decarboxylase;L-lysine decarboxylase (EC 4.1.1.18), encoded by cadA [WP_002460343.1].

bisucaberin biosynthesis
- L-lysine + H+ => cadaverine + CO2 in the system. lysine decarboxylase;L-lysine decarboxylase (EC 4.1.1.18), encoded by cadA [WP_002460343.1].

desferrioxamine E biosynthesis
- L-lysine + H+ => cadaverine + CO2 in the system. lysine decarboxylase;L-lysine decarboxylase (EC 4.1.1.18), encoded by cadA [WP_002460343.1].

desferrioxamine B biosynthesis
- L-lysine + H+ => cadaverine + CO2 in the system. lysine decarboxylase;L-lysine decarboxylase (EC 4.1.1.18), encoded by cadA [WP_002460343.1].

lupanine biosynthesis
- L-lysine + H+ => cadaverine + CO2 in the system. lysine decarboxylase;L-lysine decarboxylase (EC 4.1.1.18), encoded by cadA [WP_002460343.1].